One subsystem of universe_bacteria (cdanielmachado/carveme), a genome-scale metabolic model of an organism or community that the file does not name: 11 reactions.
The model file names no subsystems; reactions are grouped by the subsystem or pathway that their identifiers have in BiGG, VMH, KEGG or MetaCyc, so a group may be only a fragment of its pathway.

reaction | equation | compartment | EC | gene rule | PMID
4 hydroxyphenylacetate 3 monooxygenase FADH2 | 4-Hydroxyphenylacetate + FADH2 + O2 -> 3-4-Dihydroxyphenylacetate + FAD + H2O | cytosol | 1.14.14.9 | - | -
3 4 dihydroxyphenylacetate 2 3 dioxygenase | 3-4-Dihydroxyphenylacetate + O2 -> 2-Hydroxy-5-carboxymethylmuconate-Semialdehyde + H+ | cytosol | 1.13.11.15 | - | -
4 carboxy 2 hydroxymuconate 6 semialdehyde dehydrogenase | 2-Hydroxy-5-carboxymethylmuconate-Semialdehyde + H2O + NAD+ -> 5-Carboxymethyl-2-hydroxymuconate + 2 H+ + NADH | cytosol | 1.1.1.312, 1.2.1.60 | - | -
5 carboxymethyl 2 hydroxymuconate delta isomerase | 5-Carboxymethyl-2-hydroxymuconate -> 5-Carboxy-2-oxohept-3-enedioate | cytosol | 5.3.3.10 | - | -
5 carboxy 2 oxohept 3 enedioate decarboxylation | 5-Carboxy-2-oxohept-3-enedioate + H+ -> 2-Hydroxyhepta-2-4-dienedioate + CO2 | cytosol | - | - | -
2hh24dd hydratase | 2-Hydroxyhepta-2-4-dienedioate + H2O -> 4-Hydroxy-2-ketopimelate | cytosol | - | - | -
4h2kpi Lyase | 4-Hydroxy-2-ketopimelate -> Pyruvate + Succinic semialdehyde | cytosol | 4.1.2.52 | - | -
4 hydroxyphenylacetate 3 monooxygenase FADH2 | 4 Hydroxyphenylacetic acid C8H8O3 + FADH2 + O2 -> 3-4-Dihydroxyphenylacetate + FAD + H2O | cytosol | 1.14.14.9 | - | -
3 4 dihydroxyphenylacetate 2 3 dioxygenase | 3-4-Dihydroxyphenylacetate + O2 -> 2-Hydroxy-5-carboxymethylmuconate-Semialdehyde + H+ | cytosol | 1.13.11.15 | - | -
4 hydroxyphenylacetate 3 monooxygenase nadh | 4 Hydroxyphenylacetic acid C8H8O3 + H+ + NADH + O2 -> 3-4-Dihydroxyphenylacetate + H2O + NAD+ | cytosol | 1.14.14.9 | - | -
4 hydroxyphenylacetate 3 monooxygenase nadh | 4-Hydroxyphenylacetate + H+ + NADH + O2 -> 3-4-Dihydroxyphenylacetate + H2O + NAD+ | cytosol | 1.14.14.9 | - | -

Subsystem: 4 hydroxyphenylacetate catabolism